AGORA2 Pseudomonas aeruginosa XMG: Glycine, serine, alanine, and threonine metabolism
Organism: Pseudomonas aeruginosa XMG
27 reactions and 63 genes.
Reactions are grouped by the subsystem they have in other AGORA2 strains.

1. aspartate kinase, irreversible
   L-aspartate + ATP → 4-Phospho-L-aspartate + ADP  (cytoplasm)
   Genes: 1169413.3.1810.peg

2. aspartate-semialdehyde dehydrogenase, EC 1.2.1.11
   L-Aspartate 4-semialdehyde + Nicotinamide adenine dinucleotide phosphate + hydrogenphosphate ⇌ 4-Phospho-L-aspartate + proton + Nicotinamide adenine dinucleotide phosphate - reduced  (cytoplasm)
   Genes: 1169413.3.1695_2.peg or 1169413.3.2442_2.peg

3. Choline sulfate sulfohydrolase, EC 3.1.6.6
   Choline sulfate + Water → Choline + proton + sulfate  (cytoplasm)
   Genes: W9W_RS0114835 or WP_003158558.1

4. choline dehydrogenase, EC 1.1.1.-, 1.1.1.1
   Choline + Nicotinamide adenine dinucleotide → betaine aldehyde + proton + Nicotinamide adenine dinucleotide - reduced  (cytoplasm)
   Genes: W9W_RS0110320 or WP_009876940.1 or WP_015649841.1 or W9W_RS0101010 or WP_003117413.1 or W9W_RS0125020 or WP_003113628.1 or W9W_RS0103790 or W9W_RS0112250 or W9W_RS0109545 or WP_003101834.1 or WP_017001273.1 or W9W_RS0101730 or W9W_RS0105325

5. betaine-aldehyde dehydrogenase, EC 1.2.1.8
   betaine aldehyde + Water + Nicotinamide adenine dinucleotide → glycine betaine + 2 proton + Nicotinamide adenine dinucleotide - reduced  (cytoplasm)
   Genes: W9W_RS0110315

6. betaine-aldehyde dehydrogenase, EC 1.2.1.8
   betaine aldehyde + Water + Nicotinamide adenine dinucleotide phosphate → glycine betaine + 2 proton + Nicotinamide adenine dinucleotide phosphate - reduced  (cytoplasm)
   Genes: W9W_RS0110315

7. Creatine amidinohydrolase
   creatine + Water ⇌ Sarcosine + Urea  (cytoplasm)
   Genes: W9W_RS0106800

8. sarcosine oxidase, EC 1.5.3.1
   Water + O2 + Sarcosine → formaldehyde + Glycine + Hydrogen peroxide  (cytoplasm)
   Genes: W9W_RS0124975 and W9W_RS0124965

9. glycine-cleavage complex, EC 1.4.4.2
   Glycine + proton + Lipoylprotein → S-Aminomethyldihydrolipoylprotein + Carbon dioxide  (cytoplasm)
   Genes: W9W_RS0100475 or W9W_RS0107955 or WP_017001892.1

10. glycine cleavage complex, EC 2.1.2.10
   S-Aminomethyldihydrolipoylprotein + 5,6,7,8-Tetrahydrofolate → Dihydrolipolprotein + 5,10-Methylenetetrahydrofolate + Ammonium  (cytoplasm)
   Genes: ((W9W_RS0107950 or W9W_RS0100480) and (W9W_RS0107970 or W9W_RS0100485)) or WP_003112584.1 or W9W_RS0129135

11. glycine-cleavage complex, EC 1.8.1.4
   Dihydrolipolprotein + Nicotinamide adenine dinucleotide → proton + Lipoylprotein + Nicotinamide adenine dinucleotide - reduced  (cytoplasm)
   Genes: WP_017001549.1 or W9W_RS0107080 or ((W9W_RS0107955 or W9W_RS0100475) and (W9W_RS0107950 or W9W_RS0100480)) or unknown genes and (W9W_RS0100480 or W9W_RS0107950))

12. Glycine Hydroxymethyltransferase, Reversible, EC 2.1.2.1
   L-serine + 5,6,7,8-Tetrahydrofolate ⇌ Glycine + Water + 5,10-Methylenetetrahydrofolate  (cytoplasm)
   Genes: 1169413.3.1569.peg or 1169413.3.3215.peg or 1169413.3.4832.peg

13. Threonine Aldolase, EC 4.1.2.5
   L-threonine ⇌ Acetaldehyde + Glycine  (cytoplasm)
   Genes: 1169413.3.4830.peg or 1169413.3.5224.peg

14. pro-D[c]:oxygen oxidoreductase (deaminating), EC 1.4.3.3
   O2 + D-proline → 1-pyrroline-2-carboxylate + Hydrogen peroxide + proton  (cytoplasm)
   Genes: W9W_RS0118060 or WP_017002120.1

15. glycerate dehydrogenase, EC 1.1.1.29
   proton + 3-hydroxypyruvate + Nicotinamide adenine dinucleotide - reduced ⇌ D-glycerate + Nicotinamide adenine dinucleotide  (cytoplasm)
   Genes: W9W_RS0128640 or W9W_RS0128640 or WP_017001466.1 or W9W_RS0104035 or W9W_RS0128640

16. Glycerate dehydrogenase (NADP), EC 1.1.1.79, 1.1.1.81
   proton + 3-hydroxypyruvate + Nicotinamide adenine dinucleotide phosphate - reduced ⇌ D-glycerate + Nicotinamide adenine dinucleotide phosphate  (cytoplasm)
   Genes: W9W_RS0128640 or W9W_RS0128640

17. homoserine dehydrogenase (NADH), EC 1.1.1.3
   L-homoserine + Nicotinamide adenine dinucleotide ⇌ L-Aspartate 4-semialdehyde + proton + Nicotinamide adenine dinucleotide - reduced  (cytoplasm)
   Genes: 1169413.3.3904.peg

18. homoserine dehydrogenase (NADPH), EC 1.1.1.3
   L-homoserine + Nicotinamide adenine dinucleotide phosphate ⇌ L-Aspartate 4-semialdehyde + proton + Nicotinamide adenine dinucleotide phosphate - reduced  (cytoplasm)
   Genes: 1169413.3.3904.peg

19. homoserine kinase, EC 2.7.1.39
   ATP + L-homoserine → ADP + proton + O-phosphonato-L-homoserine(2-)  (cytoplasm)
   Genes: 1169413.3.4917_6.peg

20. Threonine Synthase, EC 4.2.3.1
   Water + O-phosphonato-L-homoserine(2-) → hydrogenphosphate + L-threonine  (cytoplasm)
   Genes: 1169413.3.3903.peg

21. L-Threonine Deaminase, EC 4.3.1.19
   L-threonine → 2-Oxobutanoate + Ammonium  (cytoplasm)
   Genes: 1169413.3.1918_3.peg or 1169413.3.2413_3.peg

22. O-carbamoyl-L-serine ammonia-lyase (decarboxylating; pyruvate-forming)
   Water + proton + O-Carbamoyl-L-serine ⇌ Carbon dioxide + 2 Ammonium + Pyruvate  (cytoplasm)
   Genes: WP_025997426.1

23. 3-Phospho-D-glycerateNAD+ 2-oxidoreductase, EC 1.1.1.95
   3-Phospho-D-glycerate + Nicotinamide adenine dinucleotide ⇌ 3-phosphonatooxypyruvate(3-) + proton + Nicotinamide adenine dinucleotide - reduced  (cytoplasm)
   Genes: 1169413.3.789.peg

24. Phosphoserine Transaminase, EC 2.6.1.52
   3-phosphonatooxypyruvate(3-) + L-glutamate → 2-Oxoglutarate + O-Phospho-L-serine  (cytoplasm)
   Genes: 1169413.3.1733_2.peg

25. Phosphoserine Phosphatase (L-Serine), EC 3.1.3.3
   Water + O-Phospho-L-serine → hydrogenphosphate + L-serine  (cytoplasm)
   Genes: 1169413.3.2303_4.peg or 1169413.3.2835_4.peg or 1169413.3.2991_4.peg or 1169413.3.4061_4.peg or 1169413.3.4475_4.peg or 1169413.3.5854_4.peg or 1169413.3.734_4.peg

26. L-Serine hydro-lyase (adding homocysteine)
   Hydrogen sulfide + L-serine → L-cysteine + Water  (cytoplasm)
   Genes: W9W_RS0106500 or WP_003100955.1

27. d_Serine deaminase, EC 4.3.1.18
   D-serine → Ammonium + Pyruvate  (cytoplasm)
   Genes: W9W_RS0103135 or WP_003098735.1